521097.5 (emmamglass/PATHGENN): Lysine biosynthesis
Organism: Capnocytophaga ochracea DSM 7271
9 reactions and 12 genes.
The model file names no subsystems; reactions are grouped by the subsystem or pathway that their identifiers have in BiGG, VMH, KEGG or MetaCyc, so a group may be only a fragment of its pathway.
Identifiers like sda:GGS_0373 are KEGG genes, often of other species, which seem to stand in for this genome's matching genes.

- N-Succinyl-L-2,6-diaminopimelate + H2O <-> Succinate + LL-2,6-Diaminopimelate in the cytosol. N-Succinyl-LL-2,6-diaminoheptanedioate amidohydrolase (EC 3.5.1.18), encoded by sda:GGS_0373 or lsn:LSA_08440.
- LL-2,6-Diaminopimelate <-> meso-2,6-Diaminopimelate in the cytosol. DAPE (EC 5.1.1.7), encoded by coc:Coch_1614.
- meso-2,6-Diaminopimelate + H+ -> L-Lysine + CO2 in the cytosol. DAP-decarboxylase (EC 4.1.1.20), encoded by coc:Coch_2136.
- ATP + meso-2,6-Diaminopimelate + UDP-N-acetylmuramoyl-L-alanyl-D-glutamate -> UDP-N-acetylmuramoyl-L-alanyl-D-gamma-glutamyl-meso-2-6-diaminopimelate + ADP + Phosphate + H+ in the cytosol. Udp-N-Acetylmuramoyl-L-Alanyl-D-Glutamate:(L)-Meso-2,6-Diaminoheptanedioate Gamma-Ligase (Adp-Forming) (EC 6.3.2.13), encoded by coc:Coch_1600.
- UDP-N-acetylmuramoyl-L-alanyl-D-gamma-glutamyl-meso-2-6-diaminopimelate + ATP + Ala-Ala <-> UDP-N-acetylmuramoyl-L-alanyl-D-glutamyl-6-carboxy-L-lysyl-D-alanyl- D-alanine + ADP + Phosphate + H+ in the cytosol. UDP-N-acetylmuramoyl-L-alanyl-D-glutamyl-meso-2,6-diaminopimeloyl-D-alanyl-D-alanine synthetase (EC 6.3.2.10, 6.3.2.15), encoded by hmo:HM1_1592 or dsf:UWK_01734 or coc:Coch_0755 or net:Neut_0908.
- 2-Oxoglutarate + N-Succinyl-L-2,6-diaminopimelate <-> N-Succinyl-L-2-amino-6-oxopimelate + L-Glutamate in the cytosol. N-Succinyl-L-2,6-Diaminoheptanedioate:2-Oxoglutarate Amino-Transferase (EC 2.6.1.17), encoded by coc:Coch_0337.
- tetrahydrodipicolinate + H2O + Succinyl-CoA <-> N-Succinyl-L-2-amino-6-oxopimelate + CoA in the cytosol. Succinyl-Coa:2,3,4,5-Tetrahydropyridine-2,6-Dicarboxylate N-Succinyltransferase (EC 2.3.1.117), encoded by coc:Coch_1416.
- NAD + tetrahydrodipicolinate <-> Dihydrodipicolinate + NADH + H+ in the cytosol. (S)-2,3,4,5-tetrahydropyridine-2,6-dicarboxylate:NAD(P)+ oxidoreductase (EC 1.3.1.26), encoded by coc:Coch_1812.
- NADP + tetrahydrodipicolinate <-> NADPH + H+ + Dihydrodipicolinate in the cytosol. (S)-2,3,4,5-tetrahydropyridine-2,6-dicarboxylate:NAD(P)+ oxidoreductase (EC 1.3.1.26), encoded by coc:Coch_1812.

Genes: coc:Coch_2136, sda:GGS_0373, lsn:LSA_08440, coc:Coch_0337, hmo:HM1_1592, dsf:UWK_01734, coc:Coch_0755, net:Neut_0908, coc:Coch_1416, coc:Coch_1812, coc:Coch_1600, coc:Coch_1614